Butanoate metabolism in Acinetobacter baumannii OIFC032
Subsystem of AGORA2 Acinetobacter baumannii OIFC032, a genome-scale metabolic model of Acinetobacter baumannii OIFC032, version 2.01. It holds 12 reactions and 24 genes.

- Acetoacetyl-CoA + Acetate <=> Acetoacetate + Acetyl-CoA in the cytosol. Acetyl-CoA:acetoacetyl-CoA transferase, reversible (EC 2.8.3.8), encoded by unknown gene and ACIN5032_RS13075.
- (R)-Acetoin + CoA + NAD+ <=> Acetaldehyde + Acetyl-CoA + H+ + NADH in the cytosol. acetoin dehydrogenase complex (EC 2.3.1.190), encoded by ACIN5032_RS12915 and ACIN5032_RS12905 and ACIN5032_RS12910 and ACIN5032_RS12920.
- Acetate + Butanoyl-CoA <=> Acetyl-CoA + Butyrate in the cytosol. Acetyl-CoA:butyrate-CoA transferase, reversible (EC 2.8.3.8), encoded by unknown gene and ACIN5032_RS13075.
- H+ + trans-Hex-2-enoyl-CoA + NADH <=> Hexanoyl-CoA (n-C6:0CoA) + NAD+ in the cytosol. acyl-CoA dehydrogenase (hexanoyl-CoA) (EC 1.3.8.1), encoded by ACIN5032_RS16075 or ACIN5032_RS16350 or ACIN5032_RS05015 or ACIN5032_RS19460 or ACIN5032_RS19235 or ACIN5032_RS13885.
- R R 2 3 Butanediol + NAD+ <=> (R)-Acetoin + H+ + NADH in the cytosol. R R butanediol dehydrogenase (EC 1.1.1.4), encoded by ACIN5032_RS12930.
- Hydroxymethylglutaryl-CoA => Acetoacetate + Acetyl-CoA in the cytosol. Hydroxymethylglutaryl-CoA lyase (EC 4.1.3.4), encoded by ACIN5032_RS11330.
- D-Malate + NAD+ => CO2 + NADH + Pyruvate in the cytosol. malate decarboxylating oxidoreductase (decarboxylating) (EC 1.1.1.83), encoded by ACIN5032_RS08360 and ACIN5032_RS08360.
- Acetoacetyl-CoA + H+ + NADPH => (S)-3-hydroxybutanoyl-CoA(4-) + NADP+ in the cytosol. acetoacetyl-CoA reductase reversible, encoded by ACIN5032_RS11260.
- (S)-3-hydroxybutanoyl-CoA(4-) <=> (R)-3-hydroxybutanoyl-CoA(4-) in the cytosol. (S)-3-Hydroxybutanoyl-coa[c] 3-epimerase (EC 5.1.2.3), encoded by ACIN5032_RS05920 or ACIN5032_RS18680.
- (S,S)-2,3-Butanediol + NAD+ <=> (S)-Acetoin + H+ + NADH in the cytosol. (S,S)-Butane-2,3-diol:NAD+ oxidoreductase (EC 1.1.1.76), encoded by ACIN5032_RS12930 or ACIN5032_RS12925.
- crotonoyl-CoA(4-) + H+ + NADH <=> Butanoyl-CoA + NAD+ in the cytosol. acyl-CoA dehydrogenase (butanoyl-CoA) (EC 1.3.8.1), encoded by (ACIN5032_RS19235 or ACIN5032_RS13885 or ACIN5032_RS05015 or ACIN5032_RS19460 or ACIN5032_RS16350 or ACIN5032_RS16075) or (ACIN5032_RS15165 or ACIN5032_RS11220 or ACIN5032_RS09775 or ACIN5032_RS04975 or ACIN5032_RS11275).
- Butanoyl-CoA + FAD => crotonoyl-CoA(4-) + FADH2 in the cytosol. acyl-CoA dehydrogenase (butanoyl-CoA), encoded by ACIN5032_RS11350.